One subsystem of Generic genome-scale metabolic model of Homo sapiens (QuantitativeBiology/ai-hackathon-humangem), a genome-scale metabolic model of Homo sapiens: 67 reactions and 48 genes.

1. Arachidonate:oxygen oxidoreductase, EC 1.14.99.1
   arachidonate + 2 O2 => prostaglandin G2  (endoplasmic reticulum)
   Genes: PTGS2 or PTGS1
   Evidence: PMID 4521806, 4776443

2. prostaglandin-endoperoxide synthase (prostaglandin G2), EC 1.14.99.1
   H+ + NADPH + prostaglandin G2 => H2O + NADP+ + prostaglandin H2  (endoplasmic reticulum)
   Genes: PTGS2 or PTGS1
   Evidence: PMID 4514999

3. prostaglandin I2 synthase (prostaglandin H2), EC 5.3.99.4
   prostaglandin H2 => prostaglandin I2  (endoplasmic reticulum)
   Genes: PTGIS
   Evidence: PMID 15115769

4. prostaglandin I2 hydrolysis
   H2O + prostaglandin I2 => 6-oxo-prostaglandin F1alpha  (endoplasmic reticulum)
   Evidence: PMID 10534257

5. thromboxane A synthase (prostaglandin H2), EC 5.3.99.5
   prostaglandin H2 => thromboxane A2  (endoplasmic reticulum)
   Genes: TBXAS1
   Evidence: PMID 7925341, 11465543

6. thromboxane A2 hydrolysis
   H2O + thromboxane A2 => thromboxane B2  (endoplasmic reticulum)

7. NAD Dependent 11-Hydroxythromboxane B2 Dehydrogenase
   11-dehydro-thromboxane B2 + H+ + NADH <=> NAD+ + thromboxane B2  (cytosol)

8. prostaglandin I2 hydrolysis
   H2O + prostaglandin I2 => 6-oxo-prostaglandin F1alpha  (cytosol)

9. 6-oxo-prostaglandin E1 reduction
   6-oxo-prostaglandin E1 + H+ + NADH <=> 6-oxo-prostaglandin F1alpha + NAD+  (cytosol)

10. 6-oxo-prostaglandin F1alpha reduction
   6-oxo-prostaglandin F1alpha + 2 H+ + 2 NADH <=> H2O + 2 NAD+ + prostaglandin F1alpha  (cytosol)

11. scavenger receptor class F (prostaglandin A2), EC 4.2.1.-
   H2O + prostaglandin A2 <=> prostaglandin E2  (cytosol)
   Genes: SCARF2
   Evidence: PMID 10200320, 234423

12. prostaglandin B2 hydrolysis
   H2O + prostaglandin B2 <=> prostaglandin E2  (cytosol)
   Evidence: PMID 11447235

13. prostaglandin-PGE2-glyceryl ester hydrolysis, EC 3.1.-.-
   H2O + prostaglandin-PGE2-glyceryl ester <=> glycerol + H+ + prostaglandin E2  (cytosol)
   Evidence: PMID 11447235

14. prostaglandin-PGE2-1-glyceryl ester hydrolysis, EC 3.1.-.-
   H2O + prostaglandin-PGE2-1-glyceryl ester <=> glycerol + H+ + prostaglandin E2  (cytosol)
   Evidence: PMID 11447235

15. prostaglandin-PGE2-3-glyceryl ester hydrolysis, EC 3.1.-.-
   H2O + prostaglandin-PGE2-3-glyceryl ester <=> glycerol + H+ + prostaglandin E2  (cytosol)
   Evidence: PMID 11447235

16. fatty acid amide hydrolase (2-arachidonoylglycerol), EC 3.5.1.99
   2-arachidonoylglycerol + H2O <=> arachidonate + glycerol + H+  (cytosol)
   Genes: FAAH
   Evidence: PMID 12023533, 11585048

17. fatty acylamide amidohydrolase, EC 3.5.1.99
   arachidonate + ethanolamine => anandamide + H2O  (cytosol)
   Genes: FAAH
   Evidence: PMID 11585048, 12023533, 12060782, 11585048

18. prostaglandin A2 to prostaglandin C2 conversion, EC 5.3.-.-
   prostaglandin A2 <=> prostaglandin C2  (cytosol)
   Evidence: PMID 234423

19. prostaglandin-A1 Delta-isomerase (prostaglandin B2), EC 5.3.3.9
   prostaglandin B2 <=> prostaglandin C2  (cytosol)
   Evidence: PMID 234423

20. 15-keto-prostaglandin F2alpha reduction
   15-keto-prostaglandin F2alpha + H+ + NADH <=> NAD+ + prostaglandin F2alpha  (cytosol)
   Genes: HPGD

21. prostaglandin-F synthase (prostaglandin F2alpha), EC 1.1.1.188
   NAD+ + prostaglandin F2alpha => H+ + NADH + prostaglandin H2  (cytosol)

22. prostaglandin E synthase (prostaglandin H2), EC 5.3.99.3
   prostaglandin H2 => prostaglandin E2  (cytosol)
   Genes: PTGES3 or PTGES2 or PTGES
   Evidence: PMID 10922363

23. prostaglandin-D synthase (prostaglandin H2), EC 5.3.99.2
   prostaglandin H2 => prostaglandin D2  (cytosol)
   Genes: PTGDS or HPGDS

24. aldo-keto reductase (prostaglandin D2), EC 1.1.1.188
   H+ + NADPH + prostaglandin D2 <=> NADP+ + prostaglandin F2alpha  (cytosol)
   Genes: AKR1C3

25. aldo-keto reductase (prostaglandin F2alpha), EC 1.1.1.188
   NADP+ + prostaglandin F2alpha => H+ + NADPH + prostaglandin H2  (cytosol)
   Genes: AKR1C3
   Evidence: PMID 12543809, 7948008

26. thromboxane A synthase (12(S)-HHT), EC 5.3.99.5
   12(S)-HHT + H+ + malonic-dialdehyde <=> prostaglandin H2  (cytosol)
   Genes: TBXAS1
   Evidence: PMID 6812567, 6440597, 11097184, 6440597

27. carbonyl reductase (NADPH) (prostaglandin F2alpha), EC 1.1.1.184, 1.1.1.189
   NADP+ + prostaglandin F2alpha => H+ + NADPH + prostaglandin E2  (cytosol)
   Genes: DHRS4 or CBR1 or CBR3 or AKR1C3

28. prostaglandin D2 dehydration (prostaglandin J2)
   prostaglandin D2 => H2O + prostaglandin J2  (cytosol)
   Evidence: PMID 6578214, 11786541

29. prostaglandin-F synthase (GSH), EC 1.1.1.188, 2.5.1.18
   GSH + prostaglandin J2 <=> S-(PGJ2)-glutathione  (cytosol)
   Genes: MGST1 or GSTO2 or GSTP1 or MGST2 or GSTZ1 or GSTT2B or GSTM1 or GSTM5 or GSTM3 or MGST3 or PTGES or GSTO1 or HPGDS or GSTM4 or GSTA4 or GSTA3 or GSTA5 or AKR1C3 or GSTK1 or GSTM2 or GSTA1 or GSTA2
   Evidence: PMID 9755286, 9755286

30. delta-12-prostaglandin J2 to prostaglandin J2 conversion
   delta-12-prostaglandin J2 <=> prostaglandin J2  (cytosol)

31. 15-deoxy-prostaglandin J2 hydrolysis
   15-deoxy-prostaglandin J2 + H2O <=> prostaglandin J2  (cytosol)
   Evidence: PMID 10200320, 8521498, 11786541

32. prostaglandin D2 dehydration (15-deoxy-delta-12,14-PGD2)
   prostaglandin D2 => 15-deoxy-delta-12,14-PGD2 + H2O  (cytosol)
   Evidence: PMID 8521498, 11786541, 34620168

33. 15-dehydro-prostaglandin D2 reduction
   15-dehydro-prostaglandin D2 + H+ + NADPH <=> NADP+ + prostaglandin D2  (cytosol)

34. 9-deoxy-delta12-PGD2 hydrolysis
   9-deoxy-delta12-PGD2 + H2O <=> 2 H+ + prostaglandin D2  (cytosol)
   Evidence: PMID 9755286

35. prostaglandin D2 dehydration (prostaglandin J2)
   prostaglandin D2 => H2O + prostaglandin J2  (endoplasmic reticulum)
   Evidence: PMID 6578214, 11786541

36. prostaglandin D2 dehydration (delta-12-prostaglandin J2)
   prostaglandin D2 => delta-12-prostaglandin J2 + H2O  (endoplasmic reticulum)
   Evidence: PMID 6578214, 11786541

37. 13,14-dihydro-15-keto-PGD2 to 15-dehydro-prostaglandin D2 conversion
   13,14-dihydro-15-keto-PGD2 <=> 15-dehydro-prostaglandin D2 + 2 H+  (cytosol)

38. 15-hydroxyprostaglandin dehydrogenase (15-oxo-prostaglandin E2-glyceryl ester), EC 1.1.1.141
   15-oxo-prostaglandin E2-glyceryl ester + H+ + NADPH <=> NADP+ + prostaglandin-PGE2-glyceryl ester  (cytosol)
   Genes: HPGD

39. prostaglandin-PGB2-glyceryl ester hydrolysis
   H2O + prostaglandin-PGB2-glyceryl ester <=> prostaglandin-PGE2-glyceryl ester  (cytosol)
   Evidence: PMID 11447235

40. phosphatidate phosphatase (1-lyso-2-arachidonoyl-phosphatidate), EC 3.1.3.4
   1-lyso-2-arachidonoyl-phosphatidate + H2O <=> 2-arachidonoylglycerol + Pi  (cytosol)
   Genes: PLPP1 or LPIN2 or PLPPR2 or PLPPR4 or PLPPR3 or LPIN3 or LPIN1 or PLPP2 or PLPP5 or PLPP3 or PLPP4
   Evidence: PMID 11641243

41. prostaglandin-endoperoxide synthase (2-arachidonoylglycerol), EC 1.14.99.1
   2-arachidonoylglycerol + O2 => 12-hydroperoxyeicosatetraenoate-glyceryl-ester  (cytosol)
   Genes: PTGS2 or PTGS1
   Evidence: PMID 12244105

42. 8-peroxy-(5Z,9E,11Z,14Z)... to 5,9-cyclo-6,8-cycloperoxy-12... conversion
   8-peroxy-(5Z,9E,11Z,14Z)-eicosatetraenoate + ascorbate + O2 => 5,9-cyclo-6,8-cycloperoxy-12-hydroperoxy-(10E,14Z)-eicosadienoate + monodehydroascorbate  (cytosol)
   Evidence: PMID 2123555

43. 5,9-cyclo-6,8-cycloperoxy-12... to 5,9-cyclo-6,8,12-trihydroxy... conversion
   5,9-cyclo-6,8-cycloperoxy-12-hydroperoxy-(10E,14Z)-eicosadienoate + 2 ascorbate => 5,9-cyclo-6,8,12-trihydroxy-(10E,14Z)-eicosadienoic acid + 2 dehydroascorbic acid + H2O  (cytosol)
   Evidence: PMID 2123555

44. 9-peroxy-(5Z,7E,11Z,14Z)... to 9,11-cycloperoxy-5-hydroperoxy... conversion
   9-peroxy-(5Z,7E,11Z,14Z)-eicosatetraenoate + ascorbate + O2 => 9,11-cycloperoxy-5-hydroperoxy-(6E,14Z)-eicosadienoate + monodehydroascorbate  (cytosol)
   Evidence: PMID 2123555

45. 9,11-cycloperoxy-5-hydroperoxy... to 5,9,11-trihydroxyprosta... conversion
   9,11-cycloperoxy-5-hydroperoxy-(6E,14Z)-eicosadienoate + 2 ascorbate => 5,9,11-trihydroxyprosta-(6E,14Z)-dien-1-oate + 2 dehydroascorbic acid + H2O  (cytosol)
   Evidence: PMID 2123555

46. 11-peroxy-(5Z,8Z,12E,14Z)... to 9,11-cycloperoxy-15... conversion
   11-peroxy-(5Z,8Z,12E,14Z)-eicosatetraenoate + ascorbate + O2 => 9,11-cycloperoxy-15-hydroperoxy-(5Z,13E)-eicosadienoate + monodehydroascorbate  (cytosol)
   Evidence: PMID 2123555

47. 9,11,15-trihydroxyprosta-(5Z,13E)-dien-1-oate hydrolysis
   9,11,15-trihydroxyprosta-(5Z,13E)-dien-1-oate + H2O <=> 9,11-cycloperoxy-15-hydroperoxy-(5Z,13E)-eicosadienoate + 4 H+  (cytosol)
   Evidence: PMID 2123555

48. 12-peroxy-(5Z,8Z,10E,14Z)... to 11,15-cyclo-12,14-cycloperoxy... conversion
   12-peroxy-(5Z,8Z,10E,14Z)-eicosatetraenoate + ascorbate + O2 => 11,15-cyclo-12,14-cycloperoxy-8-hydroperoxy-(5Z,9E)-eicosadienoate + monodehydroascorbate  (cytosol)
   Evidence: PMID 2123555

49. 11,15-cyclo-12,14-cycloperoxy... to 11,15-cyclo-8,12,14-trihydroxy... conversion
   11,15-cyclo-12,14-cycloperoxy-8-hydroperoxy-(5Z,9E)-eicosadienoate + 4 H+ <=> 11,15-cyclo-8,12,14-trihydroxy-(5Z,9E)-eicosadienoic acid + H2O  (cytosol)
   Evidence: PMID 2123555

50. glutathione transferase (GSH), EC 2.5.1.18
   GSH + prostaglandin A2 <=> S-(PGA2)-glutathione  (cytosol)
   Genes: MGST1 or GSTO2 or GSTP1 or MGST2 or GSTZ1 or GSTT2B or GSTM1 or GSTM5 or GSTM3 or MGST3 or PTGES or GSTO1 or HPGDS or GSTM4 or GSTA4 or GSTA3 or GSTA5 or GSTK1 or GSTM2 or GSTA1 or GSTA2
   Evidence: PMID 9755286

51. 15-deoxy-delta-12,14-PGJ2 hydrolysis
   15-deoxy-delta-12,14-PGJ2 + H2O <=> delta-12-prostaglandin J2  (cytosol)

52. 15-deoxy-prostaglandin J2 hydrolysis
   15-deoxy-prostaglandin J2 + H2O <=> delta-12-prostaglandin J2  (cytosol)
   Evidence: PMID 11786541, 8521498, 11786541, 8521498

53. glutathione transferase (delta-12-prostaglandin J2), EC 2.5.1.18
   delta-12-prostaglandin J2 + GSH <=> S-(9-deoxy-delta9,12-PGD2)-glutathione  (cytosol)
   Genes: MGST1 or GSTO2 or GSTP1 or MGST2 or GSTZ1 or GSTT2B or GSTM1 or GSTM5 or GSTM3 or MGST3 or PTGES or GSTO1 or HPGDS or GSTM4 or GSTA4 or GSTA3 or GSTA5 or GSTK1 or GSTM2 or GSTA1 or GSTA2
   Evidence: PMID 9755286

54. aldo-keto reductase (S-(9-deoxy-delta9,12-PGD2)-glutathione), EC 1.1.1.188
   H+ + NADPH + S-(9-deoxy-delta9,12-PGD2)-glutathione <=> NADP+ + S-(11-OH-9-deoxy-delta9,12-PGD2)-glutathione  (cytosol)
   Genes: AKR1C3
   Evidence: PMID 9755286

55. glutathione transferase (9-deoxy-delta12-PGD2), EC 2.5.1.18
   9-deoxy-delta12-PGD2 + GSH <=> S-(9-deoxy-delta12-PGD2)-glutathione  (cytosol)
   Genes: MGST1 or GSTO2 or GSTP1 or MGST2 or GSTZ1 or GSTT2B or GSTM1 or GSTM5 or GSTM3 or MGST3 or PTGES or GSTO1 or HPGDS or GSTM4 or GSTA4 or GSTA3 or GSTA5 or GSTK1 or GSTM2 or GSTA1 or GSTA2
   Evidence: PMID 9755286

56. aldo-keto reductase (S-(9-deoxy-delta12-PGD2)-glutathione), EC 1.1.1.188
   H+ + NADPH + S-(9-deoxy-delta12-PGD2)-glutathione <=> NADP+ + S-(11-hydroxy-9-deoxy-delta12-PGD2)-glutathione  (cytosol)
   Genes: AKR1C3
   Evidence: PMID 9755286

57. arachidonate 15-lipoxygenase (dihomo-gamma-linolenate), EC 1.13.11.33
   dihomo-gamma-linolenate + O2 => 15-HpETrE  (cytosol)
   Genes: ALOX15 or ALOX15B

58. 15(S)-HETrE hydrolysis
   15(S)-HETrE + H2O <=> 15-HpETrE + 2 H+  (cytosol)
   Evidence: PMID 10617998, 1329675

59. prostaglandin-endoperoxide synthase (dihomo-gamma-linolenate), EC 1.14.99.1
   dihomo-gamma-linolenate + 2 O2 => prostaglandin G1  (cytosol)
   Genes: PTGS2 or PTGS1
   Evidence: PMID 9115911, 9732298

60. prostaglandin-endoperoxide synthase (prostaglandin G1), EC 1.14.99.1
   H+ + NADPH + prostaglandin G1 => H2O + NADP+ + prostaglandin H1  (cytosol)
   Genes: PTGS2 or PTGS1

61. prostaglandin-E synthase (prostaglandin E1), EC 5.3.99.3
   prostaglandin E1 <=> prostaglandin H1  (cytosol)
   Genes: PTGES3 or PTGES2 or PTGES
   Evidence: PMID 9732298, 9115911

62. prostaglandin-endoperoxide synthase (dihomo-gamma-linolenate), EC 1.14.99.1
   dihomo-gamma-linolenate + 2 O2 => prostaglandin G1  (endoplasmic reticulum)
   Genes: PTGS2 or PTGS1
   Evidence: PMID 9115911, 9732298

63. prostaglandin-endoperoxide synthase (prostaglandin G1), EC 1.14.99.1
   H+ + NADPH + prostaglandin G1 => H2O + NADP+ + prostaglandin H1  (endoplasmic reticulum)
   Genes: PTGS2 or PTGS1

64. scavenger receptor class F (prostaglandin A1), EC 4.2.1.-
   H2O + prostaglandin A1 <=> prostaglandin E1  (cytosol)
   Genes: SCARF2
   Evidence: PMID 234423

65. glutathione transferase (GSH), EC 2.5.1.18
   GSH + prostaglandin A1 <=> S-(PGA1)-glutathione  (cytosol)
   Genes: MGST1 or GSTO2 or GSTP1 or MGST2 or GSTZ1 or GSTT2B or GSTM1 or GSTM5 or GSTM3 or MGST3 or PTGES or GSTO1 or HPGDS or GSTM4 or GSTA4 or GSTA3 or GSTA5 or GSTK1 or GSTM2 or GSTA1 or GSTA2
   Evidence: PMID 9755286

66. prostaglandin-A1 Delta-isomerase (prostaglandin A1), EC 5.3.3.9
   prostaglandin A1 <=> prostaglandin C1  (cytosol)
   Evidence: PMID 234423

67. prostaglandin-A1 Delta-isomerase (prostaglandin B1), EC 5.3.3.9
   prostaglandin B1 <=> prostaglandin C1  (cytosol)
   Evidence: PMID 234423

Genes: PTGS2, PTGS1, PTGIS, PTGES3, PTGES2, PTGES, TBXAS1, SCARF2, AKR1C3, DHRS4, CBR1, CBR3, HPGD, PTGDS, HPGDS, FAAH, PLPP1, LPIN2, PLPPR2, PLPPR4, PLPPR3, LPIN3, LPIN1, PLPP2, PLPP5, PLPP3, PLPP4, MGST1, GSTO2, GSTP1, MGST2, GSTZ1, GSTT2B, GSTM1, GSTM5, GSTM3, MGST3, GSTO1, GSTM4, GSTA4, GSTA3, GSTA5, GSTK1, GSTM2, GSTA1, GSTA2, ALOX15, ALOX15B

Subsystem: Prostaglandin biosynthesis